One subsystem of gapfilled_cpd15432_c0 (C-CoMP-STC/GEM-mit1002), a genome-scale metabolic model of an organism or community that the file does not name: 20 reactions and 17 genes.
The model file names no subsystems; reactions are grouped by the subsystem or pathway that their identifiers have in BiGG, VMH, KEGG or MetaCyc, so a group may be only a fragment of its pathway.

1. ATP:shikimate 3-phosphotransferase, EC 2.7.1.71
   ATP + Shikimate => ADP + H+ + 3-phosphoshikimate  (cytosol)
   Genes: 432

2. Phosphoenolpyruvate:3-phosphoshikimate 5-O-(1-carboxyvinyl)-transferase, EC 2.5.1.19
   Phosphoenolpyruvate + 3-phosphoshikimate <=> Phosphate + 5-O--1-Carboxyvinyl-3-phosphoshikimate  (cytosol)
   Genes: 1275 or 2106

3. 5-O-(1-Carboxyvinyl)-3-phosphoshikimate phosphate-lyase (chorismate-forming), EC 4.2.3.5
   5-O--1-Carboxyvinyl-3-phosphoshikimate => Phosphate + Chorismate  (cytosol)
   Genes: 1194

4. Chorismate pyruvate-lyase (amino-accepting), EC 4.1.3.27
   L-Glutamine + Chorismate => Pyruvate + L-Glutamate + H+ + Anthranilate  (cytosol)
   Genes: 1377 and 1376

5. N-(5-Phospho-D-ribosyl)anthranilate:pyrophosphate phosphoribosyl-transferase, EC 2.4.2.18
   Anthranilate + PRPP => PPi + H+ + N-5-phosphoribosyl-anthranilate  (cytosol)
   Genes: 1375

6. N-(5-Phospho-beta-D-ribosyl)anthranilate ketol-isomerase, EC 5.3.1.24
   N-5-phosphoribosyl-anthranilate <=> 1-(2-carboxyphenylamino)-1-deoxyribulose 5-phosphate  (cytosol)
   Genes: 1374

7. 1-(2-Carboxyphenylamino)-1-deoxy-D-ribulose-5-phosphate carboxy-lyase(cyclizing), EC 4.1.1.48
   H+ + 1-(2-carboxyphenylamino)-1-deoxyribulose 5-phosphate => H2O + CO2 + Indoleglycerol phosphate  (cytosol)
   Genes: 1374

8. (1S,2R)-1-C-(indol-3-yl)glycerol 3-phosphate D-glyceraldehyde-3-phosphate-lyase, EC 4.1.2.8, 4.2.1.20
   Indoleglycerol phosphate <=> Glyceraldehyde3-phosphate + indol  (cytosol)
   Genes: 1373 and 1372

9. L-serine hydro-lyase (adding indole; L-tryptophan-forming), EC 4.2.1.122, 4.2.1.20
   L-Serine + indol => H2O + L-Tryptophan  (cytosol)
   Genes: 1373 and 1372

10. Chorismate pyruvatemutase, EC 5.4.99.5
   Chorismate => Prephenate  (cytosol)
   Genes: 1276 or 1275 or 1276

11. Prephenate:NAD+ oxidoreductase(decarboxylating), EC 1.3.1.12
   NAD + Prephenate => NADH + CO2 + p-hydroxyphenylpyruvate  (cytosol)
   Genes: 1275 or 2106

12. Prephenate:NADP+ oxidoreductase(decarboxylating), EC 1.3.1.13
   NADP + Prephenate => NADPH + CO2 + p-hydroxyphenylpyruvate  (cytosol)
   Genes: 1275

13. prephenate hydro-lyase (decarboxylating; phenylpyruvate-forming), EC 4.2.1.51, 4.2.1.91
   H+ + Prephenate => H2O + CO2 + Phenylpyruvate  (cytosol)
   Genes: 1276 or 1276 or 1275

14. chorismate pyruvate-lyase (amino-accepting; anthranilate-forming), EC 4.1.3.27
   NH3 + Chorismate => H2O + Pyruvate + H+ + Anthranilate  (cytosol)
   Genes: 1377 and 1376

15. Shikimate:NADP+ 3-oxidoreductase, EC 1.1.1.25, 1.1.1.282
   NADP + Shikimate <=> NADPH + H+ + 3-Dehydroshikimate  (cytosol)
   Genes: 28

16. 3-Dehydroshikimate hydro-lyase, EC 4.2.1.118
   3-Dehydroshikimate => H2O + Protocatechuate  (cytosol)
   Genes: 1984

17. Phosphoenolpyruvate:D-erythrose-4-phosphate C-(1-carboxyvinyl)transferase (phosphate hydrolysing, 2-carboxy-2-oxoethyl-forming), EC 2.5.1.54, 4.1.2.15
   H2O + Phosphoenolpyruvate + D-Erythrose4-phosphate => Phosphate + DAHP  (cytosol)
   Genes: 1343 and 1274

18. 2-Dehydro-3-deoxy-D-arabino-heptonate 7-phosphate phosphate-lyase (cyclyzing), EC 4.2.3.4
   DAHP => Phosphate + 5-Dehydroquinate  (cytosol)
   Genes: 431

19. 3-Dehydroquinate hydro-lyase, EC 4.2.1.10
   5-Dehydroquinate => H2O + 3-Dehydroshikimate  (cytosol)
   Genes: 3820

20. L-arogenate:NAD+ oxidoreductase, EC 1.3.1.43, 1.3.1.79
   NAD + Pretyrosine => NADH + CO2 + L-Tyrosine  (cytosol)
   Genes: 1275

Subsystem: Phenylalanine, tyrosine and tryptophan biosynthesis